One subsystem of Path2Models BMID000000141195, a genome-scale metabolic model of Borrelia bissettii (strain DN127): 1 reaction and 1 gene.
The model assigns no subsystems; reactions are grouped by the KEGG pathway of their KEGG reaction, so a group may be only a fragment of its pathway. Arrows are two-way because the pipeline did not curate directions.

1. UTP:alpha-D-glucose-1-phosphate uridylyltransferase, EC 2.7.7.9
   H(+) + diphosphate(3-) + UDP-D-glucose(2-) <=> H(+) + UTP (3-) + alpha-D-glucose 1-phosphate(2-)  (intracellular)
   Genes: BbiDN127_0206
   KEGG R00289

Subsystem: Pentose and glucuronate interconversions